# Streptomycin biosynthesis - Bacillus thuringiensis YBT-1518
KEGG pathway bthu00521
Organism: Bacillus thuringiensis YBT-1518 (Prokaryotes > Bacteria > Bacilli > Bacillus)
Genes are placed on KEGG's reference pathway by orthology. The organism may not use every step.
Class: Metabolism > Biosynthesis of other secondary metabolites

dTDP-L-Rha biosynthesis, Glc-1P => dTDP-L-Rha (module M00793, complete in this genome)
1. D-Glucose 1-phosphate => dTDP-glucose. dTTP + D-Glucose 1-phosphate <=> Diphosphate + dTDP-glucose (R02328, EC 2.7.7.24). Catalysed by glucose-1-phosphate thymidylyltransferase: YBT1518_07120, YBT1518_29655.
2. dTDP-glucose => dTDP-4-oxo-6-deoxy-D-glucose. dTDP-glucose <=> dTDP-4-oxo-6-deoxy-D-glucose + H2O (R06513, EC 4.2.1.46). Catalysed by dTDP-glucose 4,6-dehydratase: YBT1518_07130, YBT1518_29640.
3. dTDP-4-oxo-6-deoxy-D-glucose <=> dTDP-4-dehydro-beta-L-rhamnose (R06514, EC 5.1.3.13). Catalysed by dTDP-4-dehydrorhamnose 3,5-epimerase: YBT1518_07125, YBT1518_29650.
4. dTDP-4-dehydro-beta-L-rhamnose => dTDP-L-rhamnose. dTDP-L-rhamnose + NADP+ <=> dTDP-4-dehydro-beta-L-rhamnose + NADPH + H+ (R02777, EC 1.1.1.133). Catalysed by dTDP-4-dehydrorhamnose reductase: YBT1518_07135, YBT1518_29645.

Further reactions
D-Glucose 1-phosphate <=> D-Glucose 6-phosphate (R08639, EC 5.4.2.2). Catalysed by phosphoglucomutase: YBT1518_27095.
1D-myo-Inositol 3-phosphate => myo-Inositol. 1D-myo-Inositol 3-phosphate + H2O <=> myo-Inositol + Orthophosphate (R01187, EC 3.1.3.25). Catalysed by myo-inositol-1(or 4)-monophosphatase: YBT1518_21960.
D-Glucose => D-Glucose 6-phosphate. ATP + D-Glucose <=> ADP + D-Glucose 6-phosphate (R00299, EC 2.7.1.2). Catalysed by glucokinase: YBT1518_23535.

Modules complete in this genome
dTDP-L-Rha biosynthesis, Glc-1P => dTDP-L-Rha (M00793)
